modelPP_Inulinase (edkerk/pcSecYeastSpecies): Histidine metabolism
Organism: Komagataella phaffii GS115
4 reactions.
The model file names no subsystems; reactions are grouped by the subsystem or pathway that their identifiers have in BiGG, VMH, KEGG or MetaCyc, so a group may be only a fragment of its pathway.

1. Glutamate formimidoyltransferase, EC 2.1.2.5, 4.3.1.4
   L-Glutamate + 5-Formiminotetrahydrofolate <-> Tetrahydrofolate + N-Formimino-L-glutamate  (cytoplasm)

2. histidase
   L-Histidine -> Ammonium + Urocanate  (cytoplasm)

3. urocanase, EC 4.2.1.49
   H2O + Urocanate -> 4-Imidazolone-5-propanoate  (cytoplasm)

4. imidazolonepropionase, EC 3.5.2, 3.5.2.7
   H2O + 4-Imidazolone-5-propanoate -> N-Formimino-L-glutamate  (cytoplasm)